One subsystem of 1950565.0 (lanl/friendlyNets), a genome-scale metabolic model of Bacteroidales bacterium UBA4318: 14 reactions and 26 genes.
The model file names no subsystems; reactions are grouped by the subsystem or pathway that their identifiers have in BiGG, VMH, KEGG or MetaCyc, so a group may be only a fragment of its pathway.

- Oxaloacetate + ATP -> CO2 + Phosphoenolpyruvate + ADP in the cytosol. ATP:oxaloacetate carboxy-lyase (transphosphorylating;phosphoenolpyruvate-forming) (EC 4.1.1.49), encoded by MDA3822861.1.
- 2-Phospho-D-glycerate <-> H2O + Phosphoenolpyruvate in the cytosol. 2-phospho-D-glycerate hydro-lyase (phosphoenolpyruvate-forming) (EC 4.2.1.11), encoded by MDA3821016.1.
- Oxaloacetate + GTP -> CO2 + GDP + Phosphoenolpyruvate in the cytosol. GTP:oxaloacetate carboxy-lyase (adding GTP;phosphoenolpyruvate-forming) (EC 4.1.1.32), encoded by MDA3821823.1.
- NAD + L-Lactate <-> NADH + Pyruvate + H+ in the cytosol. (S)-Lactate:NAD+ oxidoreductase (EC 1.1.1.27), encoded by MDA3822719.1.
- ATP + Pyruvate -> ADP + Phosphoenolpyruvate + H+ in the cytosol. ATP:pyruvate 2-O-phosphotransferase (EC 2.7.1.40), encoded by MDA3821695.1.
- Pyruvate + TPP + H+ -> 2-Hydroxyethyl-ThPP + CO2 in the cytosol. pyruvate:thiamin diphosphate acetaldehydetransferase (decarboxylating) (EC 1.2.4.1, 2.2.1.6, 4.1.1.1), encoded by MDA3824012.1 and (MDA3821356.1 or MDA3821849.1 or MDA3824011.1).
- CoA + Pyruvate + 2 Oxidizedferredoxin -> CO2 + Acetyl-CoA + H+ + 2 Reducedferredoxin in the cytosol. pyruvate:ferredoxin 2-oxidoreductase (CoA-acetylating) (EC 1.2.7.-, 1.2.7.1), encoded by MDA3822328.1 or MDA3822325.1 or MDA3822326.1.
- 2-Phospho-D-glycerate <-> 3-Phosphoglycerate in the cytosol. 2-Phospho-D-glycerate 2,3-phosphomutase (EC 5.4.2.1, 5.4.2.11, 5.4.2.12), encoded by MDA3824223.1 or MDA3821491.1.
- 3-Phosphoglycerate + ATP <-> 1,3-Bisphospho-D-glycerate + ADP in the cytosol. ATP:3-phospho-D-glycerate 1-phosphotransferase (EC 2.7.2.3), encoded by MDA3822579.1.
- Ethanol + NAD <-> NADH + H+ + Acetaldehyde in the cytosol. Ethanol:NAD+ oxidoreductase (EC 1.1.1.1, 1.1.1.71), encoded by MDA3821900.1 or MDA3821302.1 or MDA3823332.1 or MDA3824282.1.
- H2O + NAD + Acetaldehyde -> NADH + Acetate + 2 H+ in the cytosol. Acetaldehyde:NAD+ oxidoreductase (EC 1.2.1.3, 1.2.1.5), encoded by MDA3824290.1.
- Acetate + ATP + CoA -> ADP + Phosphate + Acetyl-CoA in the cytosol. Acetate:CoA ligase (ADP-forming) (EC 6.2.1.13), encoded by MDA3823633.1 or MDA3822286.1.
- H2O + NADP + Acetaldehyde <-> NADPH + Acetate + 2 H+ in the cytosol. Acetaldehyde:NADP+ oxidoreductase (EC 1.2.1.3, 1.2.1.4, 1.2.1.5), encoded by MDA3821123.1.
- D-Glucose <-> beta-D-Glucose in the cytosol. D-glucose 1-epimerase (EC 5.1.3.3), encoded by MDA3821354.1 or MDA3821352.1 or MDA3823710.1.

Genes: MDA3822861.1, MDA3823633.1, MDA3822286.1, MDA3821695.1, MDA3824290.1, MDA3821823.1, MDA3822719.1, MDA3822579.1, MDA3824223.1, MDA3821491.1, MDA3821900.1, MDA3821302.1, MDA3823332.1, MDA3824282.1, MDA3824012.1, MDA3821356.1, MDA3821849.1, MDA3824011.1, MDA3821016.1, MDA3821123.1, MDA3821354.1, MDA3821352.1, MDA3823710.1, MDA3822328.1, MDA3822325.1, MDA3822326.1

Subsystem: Glycolysis / Gluconeogenesis